GCA_029023785.1 (dienerlab/2026_strain_course): L-tyrosine degradation II
Organism: an organism or community that the file does not name
12 reactions and 2 genes.

- L-Tyrosine + 4-methylthio 2-oxobutyrate ⇌ L-Methionine + p-hydroxyphenylpyruvate in the cytosol. methionine aminotransferase (EC 2.6.1.1, 2.6.1.57, 2.6.1.5, 2.6.1.27), encoded by CP118955_1_417 or CP118955_1_801.
- L-Glutamate + 4-methylthio 2-oxobutyrate ⇌ L-Methionine + 2-Oxoglutarate in the cytosol. 2-keto-4-methylthiobutyrate transamination (EC 2.6.1.1, 2.6.1.57, 2.6.1.27), encoded by CP118955_1_417 or CP118955_1_801.
- 2-Oxoglutarate + L-Aspartate ⇌ Oxaloacetate + L-Glutamate in the cytosol. L-Aspartate:2-oxoglutarate aminotransferase (EC 2.6.1.1, 2.6.1.57, 2.6.1.27), encoded by CP118955_1_417 or CP118955_1_801.
- 2-Oxoglutarate + L-Tryptophan ⇌ L-Glutamate + Indolepyruvate in the cytosol. L-Tryptophan:2-oxoglutarate aminotransferase (EC 2.6.1.1, 2.6.1.57, 2.6.1.27), encoded by CP118955_1_417 or CP118955_1_801.
- 2-Oxoglutarate + L-Phenylalanine ⇌ L-Glutamate + Phenylpyruvate in the cytosol. L-Phenylalanine:2-oxoglutarate aminotransferase (EC 2.6.1.1, 2.6.1.57, 2.6.1.27), encoded by CP118955_1_417 or CP118955_1_801.
- 2-Oxoglutarate + L-Tyrosine ⇌ L-Glutamate + p-hydroxyphenylpyruvate in the cytosol. L-Tyrosine:2-oxoglutarate aminotransferase (EC 2.6.1.1, 2.6.1.57, 2.6.1.27), encoded by CP118955_1_417 or CP118955_1_801.
- 2-Oxoglutarate + L-Cysteine ⇌ L-Glutamate + Mercaptopyruvate in the cytosol. L-Cysteine:2-oxoglutarate aminotransferase (EC 2.6.1.1, 2.6.1.57, 2.6.1.27), encoded by CP118955_1_417 or CP118955_1_801.
- 2-Oxoglutarate + L-Cysteate ⇌ L-Glutamate + 3-Sulfopyruvate in the cytosol. L-Cysteate:2-oxoglutarate aminotransferase (EC 2.6.1.1, 2.6.1.57, 2.6.1.27), encoded by CP118955_1_417 or CP118955_1_801.
- 2-Oxoglutarate + 3-Sulfinoalanine ⇌ L-Glutamate + 3-Sulfinopyruvate in the cytosol. 3-Sulfino-L-alanine:2-oxoglutarate aminotransferase (EC 2.6.1.1, 2.6.1.57, 2.6.1.27), encoded by CP118955_1_417 or CP118955_1_801.
- 2-Oxoglutarate + 5-Hydroxy-L-tryptophan ⇌ L-Glutamate + 5-Hydroxyindolepyruvate in the cytosol. 5-Hydroxy-L-tryptophan:2-oxoglutarate aminotransferase (EC 2.6.1.1, 2.6.1.57, 2.6.1.27), encoded by CP118955_1_417 or CP118955_1_801.
- 2-Oxoglutarate + (2S,4R)-2-amino-4-hydroxypentanedioate ⇌ L-Glutamate + (2R)-2-hydroxy-4-oxopentanedioate in the cytosol. L-erythro-4-Hydroxyglutamate:2-oxoglutarate aminotransferase (EC 2.6.1.1, 2.6.1.57, 2.6.1.27), encoded by CP118955_1_417 or CP118955_1_801.
- Oxaloacetate + Pretyrosine ⇌ L-Aspartate + Prephenate in the cytosol. L-arogenate:2-oxoglutarate aminotransferase (EC 2.6.1.1, 2.6.1.57, 2.6.1.27), encoded by CP118955_1_417 or CP118955_1_801.

Genes: CP118955_1_417, CP118955_1_801